Amino Acid Metabolism in an organism or community that the file does not name
Subsystem of ST32116_grampos_2022gapclosed (jeremymchacon/comets_protocols), a genome-scale metabolic model of an organism or community that the file does not name. It holds 3 reactions and 6 genes.
The model file names no subsystems; reactions are grouped by the subsystem or pathway that their identifiers have in BiGG, VMH, KEGG or MetaCyc, so a group may be only a fragment of its pathway.

1. L-alanine dehydrogenase (ALAD_L), EC 1.4.1.1
   L-Alanine + H2O + NAD+ => H+ + NADH + Ammonium + Pyruvate  (cytosol)
   Genes: ST2774271566

2. Pyridoxal-5-phosphate synthase (PLPS)
   Glyceraldehyde 3-phosphate + L-Glutamine + Alpha-D-Ribose 5-phosphate => L-Glutamate + H+ + 3 H2O + Phosphate + Pyridoxal 5'-phosphate  (cytosol)
   Genes: G_ST2774271322 or (G_ST2774271321 and ST2774271322)

3. Ornithine transacetylase (ORNTAC), EC 2.3.1.35
   N2-Acetyl-L-ornithine + L-Glutamate <=> N-Acetyl-L-glutamate + Ornithine  (cytosol)
   Genes: G_ST2774271385 or ST2774274231

Genes: ST2774271566, G_ST2774271385, ST2774274231, G_ST2774271322, G_ST2774271321, ST2774271322